Tropane, piperidine and pyridine alkaloid biosynthesis in Pyrococcus furiosus (strain ATCC 43587 / DSM 3638 / JCM 8422 / Vc1)
Subsystem of Path2Models BMID000000141276, a genome-scale metabolic model of Pyrococcus furiosus (strain ATCC 43587 / DSM 3638 / JCM 8422 / Vc1). It holds 2 reactions and 4 genes.
The model assigns no subsystems; reactions are grouped by the KEGG pathway of their KEGG reaction, so a group may be only a fragment of its pathway. Arrows are two-way because the pipeline did not curate directions.

1. L-Phenylalanine:2-oxoglutarate aminotransferase, EC 2.6.1.1, 2.6.1.24, 2.6.1.42, 2.6.1.5, 2.6.1.57, 2.6.1.58, 2.6.1.60, 2.6.1.7, 2.6.1.9
   2-oxoglutarate + L-phenylalanine <=> keto-phenylpyruvate + L-glutamate  (intracellular)
   Genes: PF_RS01485 or hisC or PF_RS02675 or PF_RS08595

2. L-phenylalanine:pyruvate aminotransferase, EC 2.6.1.58
   pyruvate + L-phenylalanine <=> keto-phenylpyruvate + L-alanine zwitterion  (intracellular)
   Genes: PF_RS01485 or PF_RS02675 or hisC or PF_RS08595